AGORA2 Clostridioides difficile 630: Glyoxylate and dicarboxylate metabolism
Organism: Clostridioides difficile 630
15 reactions and 19 genes.

1. Formate Dehydrogenase, EC 1.2.1.2
   Formate + NAD+ => CO2 + NADH  (cytosol)
   Genes: CDIF630_RS04520 or CDIF630_RS18120

2. Formamide hydro-lyase
   Formamide <=> hydrogen cyanide + H2O  (cytosol)
   Genes: CDIF630_RS16480 or CDIF630_RS16475 or CDIF630_RS15735

3. lacaldehyde reductase (S-propane-1,2-diol forming), EC 1.1.1.77
   H+ + (S)-lactaldehyde + NADH <=> (S)-propane-1,2-diol + NAD+  (cytosol)
   Genes: WP_003439845.1 or WP_003439845.1

4. Phosphoglycolate Phosphatase, EC 3.1.3.18
   2-phosphonatoglycolate(3-) + H2O => glycolate + phosphate  (cytosol)
   Genes: CDIF630_RS19705 or KNZ77_RS18165 [WP_003435799.1]

5. Glycolate oxidase, EC 1.1.3.15
   glycolate + O2 => glyoxylate + Hydrogen peroxide  (cytosol)
   Genes: unknown gene and CDIF630_RS06675

6. glyoxalate carboligase, EC 4.1.1.47
   2 glyoxylate + H+ => 2-Hydroxy-3-oxopropanoate + CO2  (cytosol)
   Genes: speD [WP_003418655.1]

7. tartronate semialdehyde reductase irreversible
   2-Hydroxy-3-oxopropanoate + H+ + NADH => D-glycerate + NAD+  (cytosol)
   Genes: (CDIF630_RS15440 or WP_021402691.1) or (WP_021402691.1 or CDIF630_RS15440)

8. Glycerate Kinase, EC 2.7.1.165, 2.7.1.31
   ATP + D-glycerate => D-Glycerate 2-phosphate + ADP + H+  (cytosol)
   Genes: CDIF630_RS07640

9. tartronate semialdehyde reductase, NADP, EC 1.1.1.60
   2-Hydroxy-3-oxopropanoate + H+ + NADPH <=> D-glycerate + NADP+  (cytosol)
   Genes: (CDIF630_RS15440 or WP_021402691.1) or (WP_021402691.1 or CDIF630_RS15440)

10. Glyoxylate Oxidase
   glyoxylate + H2O + NAD+ => 2 H+ + NADH + oxalate(2-)  (cytosol)
   Genes: WP_011861492.1 or CDIF630_RS12285

11. Glyoxylate:NADP+ oxidoreductase (CoA-oxalylating)
   CoA + glyoxylate + NADP+ <=> NADPH + oxalyl-CoA  (cytosol)
   Genes: KNZ77_RS04185 [WP_011860952.1] or WP_011861481.1

12. Glycolate oxidase, EC 1.1.3.15
   glycolate + Ubiquinone-8 => glyoxylate + Ubiquinol-8  (cytosol)
   Genes: unknown genes and CDIF630_RS06675

13. Glycolate oxidase, EC 1.1.3.15
   glycolate + Menaquinone 8 => glyoxylate + Menaquinol 8  (cytosol)
   Genes: CDIF630_RS06675 and unknown genes

14. Glycolate oxidase, EC 1.1.3.15
   2-Demethylmenaquinone 8 + glycolate => 2-Demethylmenaquinol 8 + glyoxylate  (cytosol)
   Genes: CDIF630_RS06675 and unknown genes

15. L(+)-tartrate dehydratase, EC 4.2.1.32
   L-tartrate => H2O + Oxaloacetate  (cytosol)
   Genes: CDIF630_RS05750 or CDIF630_RS05745

Genes: CDIF630_RS04520, CDIF630_RS18120, CDIF630_RS16480, CDIF630_RS16475, CDIF630_RS15735, speD, WP_011861492.1, CDIF630_RS12285, KNZ77_RS04185, WP_011861481.1, CDIF630_RS07640, CDIF630_RS06675, WP_003439845.1, CDIF630_RS19705, KNZ77_RS18165, CDIF630_RS05750, CDIF630_RS05745, CDIF630_RS15440, WP_021402691.1